Alanine, aspartate and glutamate metabolism in Latilactobacillus curvatus
Subsystem of Latilactobacillus_curvatus_ELA204029_testmultiplegenomes (TheMEMOLab/SalmonMicrobialGenomeAtlas_SMGA), a genome-scale metabolic model of Latilactobacillus curvatus. It holds 9 reactions and 11 genes.
The model file names no subsystems; reactions are grouped by the subsystem or pathway that their identifiers have in BiGG, VMH, KEGG or MetaCyc, so a group may be only a fragment of its pathway.

1. Carbon dioxide ammonia ligase ADP forming carbamate phosphorylating, EC 6.3.4.16, 6.3.4.16-
   2 ATP + H2O + CO2 + Ammonium -> 2 ADP + Phosphate + 3 H+ + Carbamoyl phosphate  (cytosol)
   Genes: Latilactobacillus_curvatus_ELA204029__testmultiplegenomes.RAST.CDS.1440

2. L Glutamate ammonia ligase ADP forming, EC 6.3.1.2
   ATP + Ammonium + L-Glutamate -> ADP + Phosphate + H+ + L-Glutamine  (cytosol)
   Genes: Latilactobacillus_curvatus_ELA204029__testmultiplegenomes.RAST.CDS.716

3. L Glutamine amidohydrolase, EC 3.5.1.2, 3.5.1.38, 6.3.5.4
   H2O + L-Glutamine -> Ammonium + L-Glutamate  (cytosol)
   Genes: Latilactobacillus_curvatus_ELA204029__testmultiplegenomes.RAST.CDS.113 or Latilactobacillus_curvatus_ELA204029__testmultiplegenomes.RAST.CDS.114

4. L Aspartate 2 oxoglutarate aminotransferase, EC 2.6.1.1
   L-Aspartate + 2-Oxoglutarate <-> L-Glutamate + Oxaloacetate  (cytosol)
   Genes: Latilactobacillus_curvatus_ELA204029__testmultiplegenomes.RAST.CDS.746 or Latilactobacillus_curvatus_ELA204029__testmultiplegenomes.RAST.CDS.1748

5. L glutamine D fructose 6 phosphate isomerase deaminating, EC 2.6.1.16
   L-Glutamine + D-Fructose 6-phosphate <-> L-Glutamate + D-Glucosamine 6-phosphate  (cytosol)
   Genes: Latilactobacillus_curvatus_ELA204029__testmultiplegenomes.RAST.CDS.750

6. L aspartate L glutamine amido ligase AMP forming, EC 6.3.5.4
   ATP + H2O + L-Glutamine + L-Aspartate -> 2 H+ + Diphosphate + AMP + L-Glutamate + L-Asparagine  (cytosol)
   Genes: Latilactobacillus_curvatus_ELA204029__testmultiplegenomes.RAST.CDS.430

7. L Asparagine amidohydrolase, EC 3.5.1.1, 3.5.1.38
   H2O + L-Asparagine -> Ammonium + L-Aspartate  (cytosol)
   Genes: Latilactobacillus_curvatus_ELA204029__testmultiplegenomes.RAST.CDS.958

8. L aspartate 4 carboxy lyase L alanine forming, EC 4.1.1.12
   H+ + L-Aspartate -> CO2 + L-Alanine  (cytosol)
   Genes: Latilactobacillus_curvatus_ELA204029__testmultiplegenomes.RAST.CDS.224

9. aspartate racemase, EC 5.1.1.13
   L-Aspartate <-> D-Aspartate  (cytosol)
   Genes: Latilactobacillus_curvatus_ELA204029__testmultiplegenomes.RAST.CDS.222